Lysine Biosynthesis DAP Pathway in Listeria monocytogenes J0161
Subsystem of Listeria monocytogenes J0161 SEED model (ModelSEED/ProjectNotebooks), a genome-scale metabolic model of Listeria monocytogenes J0161. It holds 7 reactions and 7 genes.

1. 2,3,4,5-Tetrahydrodipicolinate:NADP+ oxidoreductase, EC 1.3.1.26
   NADP + tetrahydrodipicolinate <-> NADPH + H+ + Dihydrodipicolinate  (cytosol)
   Genes: peg.115

2. N6-Acetyl-LL-2,6-diaminoheptanedioate amidohydrolase, EC 3.5.1.47
   H2O + N-acetyl-LL-2,6-diaminopimelate <-> Acetate + LL-2,6-Diaminopimelate  (cytosol)
   Genes: peg.618

3. LL-2,6-Diaminoheptanedioate 2-epimerase, EC 5.1.1.7
   LL-2,6-Diaminopimelate <-> meso-2,6-Diaminopimelate  (cytosol)
   Genes: peg.229

4. meso-2,6-Diaminoheptanedioate carboxy-lyase, EC 4.1.1.20
   H+ + meso-2,6-Diaminopimelate -> CO2 + L-Lysine  (cytosol)
   Genes: peg.161

5. Acetyl-L,L-diaminopimelate aminotransferase, EC 2.6.1.-
   2-Oxoglutarate + N-acetyl-LL-2,6-diaminopimelate <-> L-Glutamate + L-2-Acetamido-6-oxopimelate  (cytosol)
   Genes: peg.612

6. Acetyl-CoA:L-2,3,4,5-tetrahydrodipicolinate N2-acetyltransferase, EC 2.3.1.89
   H2O + Acetyl-CoA + tetrahydrodipicolinate <-> CoA + L-2-Acetamido-6-oxopimelate  (cytosol)
   Genes: peg.617

7. L-Aspartate-4-semialdehyde hydro-lyase (adding pyruvate and, EC 4.2.1.52
   Pyruvate + L-Aspartate4-semialdehyde -> 2 H2O + H+ + Dihydrodipicolinate  (cytosol)
   Genes: peg.1178